Clostridium leptum DSM 753 (cgj-tang/MAMBO_MCMC_run): Peptide metabolism
Organism: [Clostridium] leptum DSM 753
15 reactions and 2 genes.
The model file names no subsystems; reactions are grouped by the subsystem or pathway that their identifiers have in BiGG, VMH, KEGG or MetaCyc, so a group may be only a fragment of its pathway.

1. Hydrolysis of L-alanyl-L-aspartate, EC 3.4.11.23
   L-alanyl-L-aspartate + Water <=> L-alanine + L-aspartate(1-)  (cytosol)
   Genes: 0000000.0.peg.2558 or 0000000.0.peg.808

2. Hydrolysis of L-alanyl-L-glutamine, EC 3.4.11.23
   L-alanyl-L-glutamine + Water <=> L-alanine + L-glutamine  (cytosol)
   Genes: 0000000.0.peg.2558 or 0000000.0.peg.808

3. Hydrolysis of L-alanyl-L-glutamate, EC 3.4.11.23
   L-alanyl-L-glutamate + Water <=> L-alanine + L-glutamate(1-)  (cytosol)
   Genes: 0000000.0.peg.2558 or 0000000.0.peg.808

4. Hydrolysis of L-alanylglycine, EC 3.4.11.23
   L-alanylglycine + Water <=> L-alanine + Glycine  (cytosol)
   Genes: 0000000.0.peg.2558 or 0000000.0.peg.808

5. Hydrolysis of L-alanyl-L-histidine, EC 3.4.11.23
   L-alanyl-L-histidine + Water <=> L-alanine + L-histidine  (cytosol)
   Genes: 0000000.0.peg.2558 or 0000000.0.peg.808

6. Hydrolysis of L-alanyl-L-leucine, EC 3.4.11.23
   L-alanyl-L-leucine + Water <=> L-alanine + L-leucine  (cytosol)
   Genes: 0000000.0.peg.2558 or 0000000.0.peg.808

7. Hydrolysis of L-alanyl-L-threonine, EC 3.4.11.23
   L-alanyl-L-threonine + Water <=> L-alanine + L-threonine  (cytosol)
   Genes: 0000000.0.peg.2558 or 0000000.0.peg.808

8. Hydrolysis of L-methionyl-L-alanine, EC 3.4.11.23
   Water + L-methionyl-L-alanine <=> L-alanine + L-methionine  (cytosol)
   Genes: 0000000.0.peg.2558 or 0000000.0.peg.808

9. Hydrolysis of Glycyl-L-methionine, EC 3.4.11.23
   Glycyl-L-methionine + Water <=> Glycine + L-methionine  (cytosol)
   Genes: 0000000.0.peg.2558 or 0000000.0.peg.808

10. Hydrolysis of Glycyl-L-asparagine, EC 3.4.11.23
   Glycyl-L-asparagine + Water <=> L-asparagine + Glycine  (cytosol)
   Genes: 0000000.0.peg.2558 or 0000000.0.peg.808

11. Hydrolysis of Glycyl-L-aspartate, EC 3.4.11.23
   Glycyl-L-aspartate + Water <=> L-aspartate(1-) + Glycine  (cytosol)
   Genes: 0000000.0.peg.2558 or 0000000.0.peg.808

12. Hydrolysis of Glycyl-L-glutamine, EC 3.4.11.23
   Glycyl-L-glutamine + Water <=> L-glutamine + Glycine  (cytosol)
   Genes: 0000000.0.peg.2558 or 0000000.0.peg.808

13. Hydrolysis of Glycyl-L-glutamate, EC 3.4.11.23
   Glycyl-L-glutamate + Water <=> L-glutamate(1-) + Glycine  (cytosol)
   Genes: 0000000.0.peg.2558 or 0000000.0.peg.808

14. Hydrolysis of Glycyl-L-tyrosine, EC 3.4.11.23
   Glycyl-L-tyrosine + Water <=> Glycine + L-tyrosine  (cytosol)
   Genes: 0000000.0.peg.2558 or 0000000.0.peg.808

15. Gly-Cys aminopeptidase
   Gly-Cys + Water => L-cysteine + Glycine  (cytosol)
   Genes: 0000000.0.peg.2558 or 0000000.0.peg.808

Genes: 0000000.0.peg.2558, 0000000.0.peg.808